# Phosphotransferase system (PTS) - Zymomonas mobilis subsp. mobilis ZM4
KEGG pathway zmo02060
Organism: Zymomonas mobilis subsp. mobilis ZM4 (Prokaryotes > Bacteria > Alphaproteobacteria > Zymomonas)
Genes are placed on KEGG's reference pathway by orthology. The organism may not use every step.
Class: Environmental Information Processing > Membrane transport

Interactions and regulation (reference wiring, genes placed by orthology):
  Key: -> activation, -| inhibition, => induced expression, =| repressed expression, --- binding, -+- dissociation, ..> indirect effect, -/- lost interaction, ... state change.
  ZMO1327 [ptsH] -> ZMO1326 [manXa] (phosphorylation)
  ZMO1326 [manXa] is linked to D-Mannose 6-phosphate (relation type not given)
  D-Mannose is linked to ZMO1326 [manXa] (relation type not given)
  Nitrogen is linked to ZMO0037 [ptsN] (relation type not given)

Genes:
  ZMO1327: phosphocarrier, HPr family [K02784]
  ZMO1326: PTS system fructose subfamily IIA component [K02793; EC 2.7.1.191]
  ZMO1651: PTSINtr with GAF domain, PtsP [K08484; EC 2.7.3.9]
  ZMO0037: putative PTS IIA-like nitrogen-regulatory protein PtsN [K02806; EC 2.7.1.-]
